Propanoate metabolism in Escherichia coli 90 2281
Subsystem of AGORA2 Escherichia coli 90 2281, a genome-scale metabolic model of Escherichia coli 90 2281, version 2.01. It holds 18 reactions and 32 genes.

1. 2-Hydroxybutyrate:NAD+ Oxidoreductase (2HBO), EC 1.1.1.27
   2-Hydroxybutyrate + NAD+ <=> 2-Oxobutanoate + H+ + NADH  (cytosol)
   Genes: BC09_RS03430
   Rhea 36374; KEGG R01000; MetaNetX MNXR94796

2. 2-Oxobutanoate formate lyase (OBTFL), EC 2.3.1.54
   2-Oxobutanoate + CoA => Formate + Propanoyl-CoA  (cytosol)
   Genes: (BC09_RS05875 or BC09_RS01565) or BC09_RS05875
   MetaNetX MNXR3938

3. 2-Methylcitrate Synthase (MCITS), EC 2.3.3.5
   H2O + Oxaloacetate + Propanoyl-CoA => 2-methylcitrate(3-) + CoA + H+  (cytosol)
   Genes: (WP_001285914.1 or BC09_RS21760) or BC09_RS01290
   Rhea 23783; KEGG R00931; MetaNetX MNXR101417

4. 2-methylcitrate dehydratase (MCITD), EC 4.2.1.79
   2-methylcitrate(3-) => (Z)-but-2-ene-1,2,3-tricarboxylate + H2O  (cytosol)
   Genes: WP_001275870.1 or BC09_RS21755
   MetaNetX MNXR33677

5. 2-methylisocitrate dehydratase (MICITD), EC 4.2.1.99
   (Z)-but-2-ene-1,2,3-tricarboxylate + H2O => (2S,3R)-3-hydroxybutane-1,2,3-tricarboxylate  (cytosol)

6. methylisocitrate lyase (MCITL2), EC 4.1.3.30
   (2S,3R)-3-hydroxybutane-1,2,3-tricarboxylate <=> Pyruvate + Succinate  (cytosol)
   Genes: BC09_RS21765 or WP_000052201.1
   MetaNetX MNXR3442

7. Malonyl CoA pyruvate carboxytransferase (MALCOAPYRCT)
   Malonyl-CoA + Pyruvate <=> Acetyl-CoA + Oxaloacetate  (cytosol)
   Genes: BC09_RS00095
   MetaNetX MNXR14578

8. S 2 Methyl 3 oxopropanoyl CoA pyruvate carboxyltransferase (PYRCT)
   (S)-methylmalonyl-CoA(5-) + Pyruvate <=> Oxaloacetate + Propanoyl-CoA  (cytosol)
   Genes: BC09_RS00095
   MetaNetX MNXR84576

9. Propanoyl-CoA:acetyl-CoA C-acyltransferase (PPCOACAT)
   choloyl-CoA(4-) + Propanoyl-CoA <=> 3alpha,7alpha,12alpha-trihydroxy-24-oxo-5beta-cholestan-26-oyl-CoA(4-) + CoA  (cytosol)
   Genes: BC09_RS21715 or WP_001301800.1

10. Phosphate acetyltransferase (PTA2), EC 2.3.1.8
   phosphate + Propanoyl-CoA => CoA + Propanoyl phosphate  (cytosol)
   Genes: BC09_RS09760 or WP_000086716.1 or WP_000582946.1
   MetaNetX MNXR4501

11. Propionate kinase (PPAKr), EC 2.7.2.1
   ADP + Propanoyl phosphate <=> ATP + Propionate  (cytosol)
   Genes: (BC09_RS05870 or WP_000095707.1 or BC09_RS09765) or (BC09_RS05870 or WP_001301837.1) or (BC09_RS05870 or WP_001301837.1)
   MetaNetX MNXR4375

12. Acetate Coenzyme A Ligase (ADP-Forming) (ACCOAL), EC 6.2.1.13
   ATP + CoA + Propionate => ADP + phosphate + Propanoyl-CoA  (cytosol)
   Genes: (BC09_RS00980 or WP_000078217.1) and (BC09_RS21750 or WP_000010271.1)
   MetaNetX MNXR95221

13. Acetyl Coenzyme A Synthase (Propionate) (ACS2), EC 6.2.1.17
   ATP + CoA + Propionate => AMP + Propanoyl-CoA + Diphosphate  (cytosol)
   Genes: BC09_RS21750 or WP_000010271.1
   MetaNetX MNXR95222

14. 3-Hydroxypropionate Dehydrogenase (3HPPD), EC 1.1.1.59
   3-hydroxypropionate + NAD+ <=> H+ + 3-oxopropanoate + NADH  (cytosol)
   Genes: BC09_RS14470
   MetaNetX MNXR161

15. 3-Oxopropanoate:NADP+ oxidoreductase (decarboxylating, CoA-acetylating) (MMSAD5)
   CoA + 3-oxopropanoate + NADP+ <=> H+ + Malonyl-CoA + NADPH  (cytosol)
   Genes: BC09_RS04475 or WP_000799956.1
   MetaNetX MNXR8994

16. Acetoacetyl Coenzyme A:Acetate Coa-Transferase (AACOAT), EC 6.2.1.16
   Acetoacetate + ATP + CoA => Acetoacetyl-CoA + AMP + Diphosphate  (cytosol)
   Genes: (WP_000954308.1 or BC09_RS12570) and unknown gene
   Rhea 16120; KEGG R01357; MetaNetX MNXR95136

17. ATP:branched-chain-fatty-acid 1-phosphotransferase (BFAPT)
   ATP + H+ + Isobutyrate, 2-Methylpropanoate <=> 2-Methylpropanoyl phosphate + ADP  (cytosol)
   Genes: WP_001290322.1

18. Methylmalonyl-CoA mutase (MMM2r), EC 5.4.99.2
   Succinyl-CoA <=> (R)-methylmalonyl-CoA(5-)  (cytosol)
   Genes: BC09_RS06850 or WP_000064252.1
   MetaNetX MNXR3604